# Valine, leucine and isoleucine degradation - Staphylococcus aureus subsp. aureus ST228/16125 (MRSA)
KEGG pathway sauw00280
Organism: Staphylococcus aureus subsp. aureus ST228/16125 (MRSA) (Prokaryotes > Bacteria > Bacilli > Staphylococcus)
Projected from a reference pathway through KEGG orthologs, so not all of it need apply to this organism.
Class: Metabolism > Amino acid metabolism

[Reactions]
- L-Leucine <=> 4-Methyl-2-oxopentanoate. L-Leucine + 2-Oxoglutarate <=> 4-Methyl-2-oxopentanoate + L-Glutamate (R01090, EC 2.6.1.42). Catalysed by branched-chain amino acid aminotransferase: ilvE (SAI5S5_1004220).
- 4-Methyl-2-oxopentanoate + Thiamin diphosphate => 3-Methyl-1-hydroxybutyl-ThPP. 4-Methyl-2-oxopentanoate + Thiamin diphosphate <=> 3-Methyl-1-hydroxybutyl-ThPP + CO2 (R07601, EC 1.2.4.4). Catalysed by 2-oxoisovalerate dehydrogenase E1 component subunit alpha: bfmBAA (SAI5S5_1011000); 2-oxoisovalerate dehydrogenase E1 component subunit beta: bfmBAB (SAI5S5_1010990).
- 3-Methyl-1-hydroxybutyl-ThPP + Enzyme N6-(lipoyl)lysine <=> [Dihydrolipoyllysine-residue (2-methylpropanoyl)transferase] S-(3-methylbutanoyl)dihydrolipoyllysine + Thiamin diphosphate (R07602, EC 1.2.4.4). Catalysed by 2-oxoisovalerate dehydrogenase E1 component subunit alpha: bfmBAA; 2-oxoisovalerate dehydrogenase E1 component subunit beta: bfmBAB.
- [Dihydrolipoyllysine-residue (2-methylpropanoyl)transferase] S-(3-methylbutanoyl)dihydrolipoyllysine => 3-Methylbutanoyl-CoA + Enzyme N6-(dihydrolipoyl)lysine. 3-Methylbutanoyl-CoA + Enzyme N6-(dihydrolipoyl)lysine <=> CoA + [Dihydrolipoyllysine-residue (2-methylpropanoyl)transferase] S-(3-methylbutanoyl)dihydrolipoyllysine (R04097, EC 2.3.1.168). Catalysed by 2-oxoisovalerate dehydrogenase E2 component (dihydrolipoyl transacylase): bmfBB (SAI5S5_1010980).
- Enzyme N6-(dihydrolipoyl)lysine => Enzyme N6-(lipoyl)lysine. Enzyme N6-(dihydrolipoyl)lysine + NAD+ <=> Enzyme N6-(lipoyl)lysine + NADH + H+ (R07618, EC 1.8.1.4). Catalysed by dihydrolipoyl dehydrogenase: pdhD (SAI5S5_1007760), SAI5S5_1011010.
- 3-Methyl-2-oxobutanoic acid + Thiamin diphosphate => 2-Methyl-1-hydroxypropyl-ThPP. 3-Methyl-2-oxobutanoic acid + Thiamin diphosphate <=> 2-Methyl-1-hydroxypropyl-ThPP + CO2 (R07599, EC 1.2.4.4). Catalysed by 2-oxoisovalerate dehydrogenase E1 component subunit alpha: bfmBAA; 2-oxoisovalerate dehydrogenase E1 component subunit beta: bfmBAB.
- 2-Methyl-1-hydroxypropyl-ThPP + Enzyme N6-(lipoyl)lysine <=> [Dihydrolipoyllysine-residue (2-methylpropanoyl)transferase] S-(2-methylpropanoyl)dihydrolipoyllysine + Thiamin diphosphate (R07600, EC 1.2.4.4). Catalysed by 2-oxoisovalerate dehydrogenase E1 component subunit alpha: bfmBAA; 2-oxoisovalerate dehydrogenase E1 component subunit beta: bfmBAB.
- (S)-3-Methyl-2-oxopentanoic acid + Thiamin diphosphate => 2-Methyl-1-hydroxybutyl-ThPP. (S)-3-Methyl-2-oxopentanoic acid + Thiamin diphosphate <=> 2-Methyl-1-hydroxybutyl-ThPP + CO2 (R07603, EC 1.2.4.4). Catalysed by 2-oxoisovalerate dehydrogenase E1 component subunit alpha: bfmBAA; 2-oxoisovalerate dehydrogenase E1 component subunit beta: bfmBAB.
- Enzyme N6-(lipoyl)lysine + 2-Methyl-1-hydroxybutyl-ThPP => [Dihydrolipoyllysine-residue (2-methylpropanoyl)transferase] S-(2-methylbutanoyl)dihydrolipoyllysine + Thiamin diphosphate. 2-Methyl-1-hydroxybutyl-ThPP + Enzyme N6-(lipoyl)lysine <=> [Dihydrolipoyllysine-residue (2-methylpropanoyl)transferase] S-(2-methylbutanoyl)dihydrolipoyllysine + Thiamin diphosphate (R07604, EC 1.2.4.4). Catalysed by 2-oxoisovalerate dehydrogenase E1 component subunit alpha: bfmBAA; 2-oxoisovalerate dehydrogenase E1 component subunit beta: bfmBAB.
- [Dihydrolipoyllysine-residue (2-methylpropanoyl)transferase] S-(2-methylbutanoyl)dihydrolipoyllysine => (S)-2-Methylbutanoyl-CoA + Enzyme N6-(dihydrolipoyl)lysine. (S)-2-Methylbutanoyl-CoA + Enzyme N6-(dihydrolipoyl)lysine <=> CoA + [Dihydrolipoyllysine-residue (2-methylpropanoyl)transferase] S-(2-methylbutanoyl)dihydrolipoyllysine (R03174, EC 2.3.1.168). Catalysed by 2-oxoisovalerate dehydrogenase E2 component (dihydrolipoyl transacylase): bmfBB.
- 2-Methylacetoacetyl-CoA => Propanoyl-CoA + Acetyl-CoA. Propanoyl-CoA + Acetyl-CoA <=> CoA + 2-Methylacetoacetyl-CoA (R00927, EC 2.3.1.16). Catalysed by acetyl-CoA acyltransferase: SAI5S5_1001750.
- Acetyl-CoA <=> Acetoacetyl-CoA. 2 Acetyl-CoA <=> CoA + Acetoacetyl-CoA (R00238, EC 2.3.1.16, 2.3.1.9). Catalysed by acetyl-CoA C-acetyltransferase: SAI5S5_1002710, SAI5S5_1004420; acetyl-CoA acyltransferase: SAI5S5_1001750.
- Acetyl-CoA + Acetoacetyl-CoA => (S)-3-Hydroxy-3-methylglutaryl-CoA. (S)-3-Hydroxy-3-methylglutaryl-CoA + CoA <=> Acetyl-CoA + H2O + Acetoacetyl-CoA (R01978, EC 2.3.3.10). Catalysed by hydroxymethylglutaryl-CoA synthase: mvaS (SAI5S5_1018890).
- [Dihydrolipoyllysine-residue (2-methylpropanoyl)transferase] S-(2-methylpropanoyl)dihydrolipoyllysine => 2-Methylpropanoyl-CoA + Enzyme N6-(dihydrolipoyl)lysine. 2-Methylpropanoyl-CoA + Enzyme N6-(dihydrolipoyl)lysine <=> CoA + [Dihydrolipoyllysine-residue (2-methylpropanoyl)transferase] S-(2-methylpropanoyl)dihydrolipoyllysine (R02662, EC 2.3.1.168). Catalysed by 2-oxoisovalerate dehydrogenase E2 component (dihydrolipoyl transacylase): bmfBB.
- (S)-Methylmalonate semialdehyde => Methylmalonate. (S)-Methylmalonate semialdehyde + NAD+ + H2O <=> Methylmalonate + NADH + H+ (R03869, EC 1.2.1.3). Catalysed by aldehyde dehydrogenase (NAD+): SAI5S5_1001190, SAI5S5_1015580.
- L-Valine <=> 3-Methyl-2-oxobutanoic acid. L-Valine + 2-Oxoglutarate <=> 3-Methyl-2-oxobutanoic acid + L-Glutamate (R01214, EC 2.6.1.42). Catalysed by branched-chain amino acid aminotransferase: ilvE.
- L-Isoleucine <=> (S)-3-Methyl-2-oxopentanoic acid. L-Isoleucine + 2-Oxoglutarate <=> (S)-3-Methyl-2-oxopentanoic acid + L-Glutamate (R02199, EC 2.6.1.42). Catalysed by branched-chain amino acid aminotransferase: ilvE.
